Gut microbiome atlas model msp_0893: Phenylalanine metabolism
Organism: Faecalibacterium prausnitzii 2 (metagenomic species pangenome msp_0893)
6 reactions.
The model file names no subsystems; reactions are grouped by the subsystem or pathway that their identifiers have in BiGG, VMH, KEGG or MetaCyc, so a group may be only a fragment of its pathway.

1. acetaldehyde:NAD+ oxidoreductase (CoA-acetylating), EC 1.2.1.10
   NAD + CoA + Acetaldehyde => NADH + Acetyl-CoA + H+  (cytosol)

2. L-Phenylalanine:2-oxoglutarate aminotransferase, EC 2.6.1.1, 2.6.1.1, 2.6.1.9, 2.6.1.5, 2.6.1.57, 2.6.1.58, 2.6.1.9
   2-Oxoglutarate + L-Phenylalanine <=> L-Glutamate + Phenylpyruvate  (cytosol)

3. N-Benzoylglycine amidohydrolase, EC 3.5.1.32
   H2O + Hippurate <=> Glycine + Benzoate  (cytosol)

4. S-Adenosyl-L-methionine:caffeoyl-CoA 3-O-methyltransferase, EC 2.1.1.104
   S-Adenosyl-L-methionine + Caffeoyl-CoA => S-Adenosyl-homocysteine + H+ + Feruloyl-CoA  (cytosol)

5. Phenylpropanoate:NAD+ delta2-oxidoreductase, EC 1.3.1.31
   NADH + H+ + (E)-Cinnamate => NAD + Phenylpropanoate  (cytosol)

6. (S)-3-hydroxyacyl-CoA:NAD+ oxidoreductase, EC 1.1.1.35
   NADH + H+ + 3-Oxoadipyl-CoA => NAD + (3S)-3-Hydroxyadipyl-CoA  (cytosol)